Tryptophan metabolism in Bacillus amyloliquefaciens Y2
Subsystem of Path2Models BMID000000142839, a genome-scale metabolic model of Bacillus amyloliquefaciens Y2. It holds 6 reactions and 11 genes.
The model assigns no subsystems; reactions are grouped by the KEGG pathway of their KEGG reaction, so a group may be only a fragment of its pathway. Arrows are two-way because the pipeline did not curate directions.

- H2O + crotonoyl-CoA(4-) ⇌ (S)-3-hydroxybutanoyl-CoA(4-) in the intracellular. (S)-3-Hydroxybutanoyl-CoA hydro-lyase (EC 4.2.1.-, 4.2.1.116, 4.2.1.17, 4.2.1.55), encoded by MUS_3127.
- H(+) + NADH(2-) + acetoacetyl-CoA(4-) ⇌ (S)-3-hydroxybutanoyl-CoA(4-) + NAD(+) in the intracellular. (S)-3-Hydroxybutanoyl-CoA:NAD+ oxidoreductase (EC 1.1.1.157, 1.1.1.211, 1.1.1.35), encoded by MUS_3587 or MUS_2706.
- CoA + 2-oxoadipate(2-) + NAD(+) ⇌ NADH(2-) + CO(2) + glutaryl-CoA(5-) in the intracellular. 2-oxoadipate dehydrogenase complex (EC 1.2.1.52, 1.2.4.2, 1.8.1.4, 2.3.1.61), encoded by MUS_2287.
- CoA + acetoacetyl-CoA(4-) ⇌ 2 acetyl-CoA(4-) in the intracellular. Acetyl-CoA:acetyl-CoA C-acetyltransferase (EC 2.3.1.16, 2.3.1.9), encoded by MUS_1086 or MUS_2707.
- 2 H(+) + 2 hydrogen peroxide + 2 superoxide + Cinnavalininate ⇌ 2 3-hydroxyanthranilate + 4 dioxygen in the intracellular. R02670 (EC 1.11.1.21, 1.11.1.6), encoded by MUS_0911 or MUS_4269 or MUS_4302.
- H2O + an oxidized flavoprotein + 6-hydroxymelatonin ⇌ melatonin + a reduced flavoprotein + dioxygen in the intracellular. substrate,reduced-flaboprotein:oxygen oxidoreductase (RH-hydroxylating or -epoxidizing) (EC 1.14.14.1), encoded by MUS_0726 or MUS_2901.